Generated by homology with MetaCyc database (JunGeng/Microbiota-D3): purine deoxyribonucleosides degradation I
Organism: an organism or community that the file does not name
3 reactions and 1 gene.

- 2'-deoxyinosine + phosphate <-> 2-deoxy-alpha-D-ribose 1-phosphate + hypoxanthine in the system. deoxyinosine phosphorylase (EC 2.4.2.1), encoded by WP_005357278.1.
- 2'-deoxyguanosine + phosphate <-> 2-deoxy-alpha-D-ribose 1-phosphate + guanine in the system. deoxyguanosine phosphorylase (EC 2.4.2.1), encoded by WP_005357278.1.
- 2'-deoxyadenosine + phosphate <-> adenine + 2-deoxy-alpha-D-ribose 1-phosphate in the system. deoxyadenosine phosphorylase (EC 2.4.2.1), encoded by WP_005357278.1.